One subsystem of Path2Models BMID000000142704, a genome-scale metabolic model of Streptococcus suis (strain GZ1): 15 reactions and 13 genes.
The model assigns no subsystems; reactions are grouped by the KEGG pathway of their KEGG reaction, so a group may be only a fragment of its pathway. Arrows are two-way because the pipeline did not curate directions.

1. pyruvate:pyruvate acetaldehydetransferase (decarboxylating), EC 2.2.1.6, 4.1.3.18
   H(+) + 2 pyruvate ⇌ CO(2) + 2-acetyllactate  (intracellular)
   Genes: SSGZ1_1701 or SSGZ1_1702
   KEGG R00006, R00226

2. 2,3-Dihydroxy-3-methylbutanoate:NADP+ oxidoreductase (isomerizing), EC 1.1.1.86
   H(+) + 2-acetyllactate + NADPH ⇌ NADP(+) + 2,3-dihydroxy-3-methylbutanoate  (intracellular)
   Genes: SSGZ1_1700
   KEGG R03051, R04439

3. 2,3-Dihydroxy-3-methylbutanoate hydro-lyase, EC 4.2.1.9
   2,3-dihydroxy-3-methylbutanoate ⇌ H2O + 3-methyl-2-oxobutanoate  (intracellular)
   Genes: SSGZ1_1707
   KEGG R01209, R04441

4. L-Valine:2-oxoglutarate aminotransferase, EC 2.6.1.42, 2.6.1.6
   3-methyl-2-oxobutanoate + L-glutamate ⇌ L-valine zwitterion + 2-oxoglutarate  (intracellular)
   Genes: SSGZ1_0756 or SSGZ1_0316
   KEGG R01214

5. (R)-Pantoate:NADP+ 2-oxidoreductase, EC 1.1.1.169
   H(+) + NADPH + 2-dehydropantoate ⇌ NADP(+) + (R)-pantoate  (intracellular)
   Genes: SSGZ1_1174
   KEGG R02472

6. N-[(R)-4'-Phosphopantothenoyl]-L-cysteine carboxy-lyase, EC 4.1.1.36
   H(+) + N-[(R)-4-phosphonatopantothenoyl]-L-cysteinate ⇌ CO(2) + D-pantetheine 4'-phosphate  (intracellular)
   Genes: SSGZ1_0677
   KEGG R03269

7. ATP:pantothenate 4'-phosphotransferase, EC 2.7.1.33, 2.7.1.34
   H(+) + D-pantetheine 4'-phosphate + ADP ⇌ pantetheine + ATP  (intracellular)
   Genes: SSGZ1_0959
   KEGG R02971

8. ATP:pantetheine-4'-phosphate adenylyltransferase, EC 2.7.7.3
   H(+) + ATP + D-pantetheine 4'-phosphate ⇌ diphosphate(3-) + 3'-dephospho-CoA(2-)  (intracellular)
   Genes: SSGZ1_1510
   KEGG R03035

9. ATP:dephospho-CoA 3'-phosphotransferase, EC 2.7.1.24
   H(+) + CoA + ADP ⇌ ATP + 3'-dephospho-CoA(2-)  (intracellular)
   Genes: SSGZ1_1238
   KEGG R00130

10. Dephospho-CoA nucleotidohydrolase, EC 3.6.1.9
   H2O + 3'-dephospho-CoA(2-) ⇌ 2 H(+) + AMP + D-pantetheine 4'-phosphate  (intracellular)
   Genes: SSGZ1_1510
   KEGG R03036

11. (R)-4'-Phosphopantothenate:L-cysteine ligase, EC 6.3.2.5
   H(+) + diphosphate(3-) + AMP + N-[(R)-4-phosphonatopantothenoyl]-L-cysteinate ⇌ ATP + (R)-4'-phosphopantothenate + L-cysteine zwitterion  (intracellular)
   Genes: SSGZ1_0678
   KEGG R04230

12. (R)-4'-Phosphopantothenate:L-cysteine ligase, EC 6.3.2.5
   (R)-4'-phosphopantothenate + L-cysteine zwitterion + CTP(3-) ⇌ H(+) + diphosphate(3-) + CMP + N-[(R)-4-phosphonatopantothenoyl]-L-cysteinate  (intracellular)
   Genes: SSGZ1_0678
   KEGG R04231

13. ATP:pantothenate 4'-phosphotransferase, EC 2.7.1.33
   H(+) + N-[(R)-4-phosphonatopantothenoyl]-L-cysteinate + ADP ⇌ ATP + N-[(R)-pantothenoyl]-L-cysteinate  (intracellular)
   Genes: SSGZ1_0959
   KEGG R04391

14. ATP:pantothenate 4'-phosphotransferase, EC 2.7.1.33
   H(+) + (R)-4'-phosphopantothenate + ADP ⇌ ATP + (R)-pantothenate  (intracellular)
   Genes: SSGZ1_0959
   KEGG R03018

15. CoA:apo-[acyl-carrier-protein] pantetheinephosphotransferase, EC 2.7.8.-, 2.7.8.7
   CoA + apo-[acyl-carrier protein] ⇌ adenosine 3',5'-bisphosphate + holo-[acyl-carrier protein]  (intracellular)
   Genes: SSGZ1_1634
   KEGG R01625

Genes: SSGZ1_0756, SSGZ1_0316, SSGZ1_1707, SSGZ1_1701, SSGZ1_1702, SSGZ1_1238, SSGZ1_1634, SSGZ1_0959, SSGZ1_0677, SSGZ1_0678, SSGZ1_1174, SSGZ1_1700, SSGZ1_1510

Subsystem: Pantothenate and CoA biosynthesis